Gut microbiome atlas model msp_1003: Drug metabolism - other enzymes
Organism: [Eubacterium] sp. CAG:841 (metagenomic species pangenome msp_1003)
10 reactions.
The model file names no subsystems; reactions are grouped by the subsystem or pathway that their identifiers have in BiGG, VMH, KEGG or MetaCyc, so a group may be only a fragment of its pathway.

1. 5'-deoxy-5-fluorocytidine aminohydrolase, EC 3.5.4.5
   NH3 + Doxifluridine → H2O + H+ + 5'-Deoxy-5-fluorocytidine  (cytosol)

2. 5-fluorouridine:phosphate alpha-D-ribosyltransferase, EC 2.4.2.3
   Ribose 1-phosphate + 5-FU ⇌ Phosphate + H+ + 5-Fluorouridine  (cytosol)

3. ATP:5-fluorouridine 5'-phosphotransferase, EC 2.7.1.48
   ATP + 5-Fluorouridine ⇌ ADP + 5-Fluorouridine monophosphate  (cytosol)

4. ATP:5-fluorodeoxyuridine 5'-phosphotransferase, EC 2.7.1.21
   ATP + Floxuridine → ADP + 5-Fluorodeoxyuridine monophosphate  (cytosol)

5. 6-thioinosine 5'-monophosphate:diphosphate, EC 2.4.2.8
   PRPP + Mercaptopurine ⇌ PPi + 6-Thioinosine 5'-monophosphate  (cytosol)

6. 6-thioinosine 5'-monophosphate:NAD+ oxidoreductase, EC 1.1.1.205
   H2O + NAD + 6-Thioinosine 5'-monophosphate ⇌ NADH + H+ + 6-Thioxanthine 5'-monophosphate  (cytosol)

7. 6-methylthiopurine 5'-monophosphate ribonucleotide:diphosphate, EC 2.4.2.8
   PRPP + 6-Methylmercaptopurine → PPi + 6-Methylthioinosine-5'-monophosphate  (cytosol)

8. 6-thioguanosine monophosphate:diphosphate, EC 2.4.2.8
   PRPP + Thioguanine ⇌ PPi + 6-Thioguanosine monophosphate  (cytosol)

9. 6-thioxanthine 5'-monophosphate:L-glutamine amido-ligase, EC 6.3.5.2
   PPi + AMP + L-Glutamate + H+ + 6-Thioguanosine monophosphate → H2O + ATP + L-Glutamine + 6-Thioxanthine 5'-monophosphate  (cytosol)

10. SN38 glucuronide glucuronosohydrolase, EC 3.2.1.31
   H2O + SN-38G → Glucuronate + SN-38  (cytosol)